6-gingerol analog biosynthesis (engineered) in an organism or community that the file does not name
Subsystem of GCA_030284685.1 (dienerlab/2026_strain_course), a genome-scale metabolic model of an organism or community that the file does not name. It holds 33 reactions.

reaction | equation | compartment | EC | gene rule | PMID
rxn00873_c0: Butanoate:CoA ligase (AMP-forming) | ATP + CoA + Butyrate → PPi + H+ + AMP + Butyryl-CoA | cytosol | 6.2.1.2, 6.2.1.3 | - | -
rxn00947_c0: Palmitate:CoA ligase (AMP-forming) | ATP + CoA + Palmitate → PPi + H+ + AMP + Palmitoyl-CoA | cytosol | 6.2.1.2, 6.2.1.3 | - | -
rxn05247_c0: FACOAL140(ISO) | ATP + CoA + fa1 → PPi + AMP + fa1coa | cytosol | 6.2.1.2, 6.2.1.3 | - | -
rxn05248_c0: FACOAL150(anteiso) | ATP + CoA + fa4 → PPi + AMP + fa4coa | cytosol | 6.2.1.2, 6.2.1.3 | - | -
rxn05249_c0: FACOAL150(ISO) | ATP + CoA + fa3 → PPi + AMP + fa3coa | cytosol | 6.2.1.2, 6.2.1.3 | - | -
rxn05250_c0: FACOAL160(ISO) | ATP + CoA + fa6 → PPi + AMP + fa6coa | cytosol | 6.2.1.2, 6.2.1.3 | - | -
rxn05251_c0: FACOAL170(anteiso) | ATP + CoA + fa12 → PPi + AMP + fa12coa | cytosol | 6.2.1.2, 6.2.1.3 | - | -
rxn05252_c0: FACOAL170(ISO) | ATP + CoA + fa11 → PPi + AMP + fa11coa | cytosol | 6.2.1.2, 6.2.1.3 | - | -
rxn05736_c0: acyl-coenzyme A ligase | ATP + CoA + Myristic acid → PPi + H+ + AMP + Myristoyl-CoA | cytosol | 6.2.1.2, 6.2.1.3 | - | -
rxn08448_c0: fatty-acid-CoA ligase (decanoate transport via vectoral Co-A coupling) | ATP [cytosol] + CoA [cytosol] + H+ [extracellular space] + Decanoate [extracellular space] → PPi [cytosol] + 2 H+ [cytosol] + AMP [cytosol] + Decanoyl-CoA [cytosol] | several | 6.2.1.2, 6.2.1.3 | - | -
rxn08449_c0: fatty-acid-CoA ligase (dodecanoate transport via vectoral Co-A coupling) | ATP [cytosol] + CoA [cytosol] + H+ [extracellular space] + ddca [extracellular space] → PPi [cytosol] + 2 H+ [cytosol] + AMP [cytosol] + Lauroyl-CoA [cytosol] | several | 6.2.1.2, 6.2.1.3 | - | -
rxn08450_c0: fatty-acid-CoA ligase (tetradecanoate transport via vectoral Co-A coupling) | ATP [cytosol] + CoA [cytosol] + H+ [extracellular space] + Myristic acid [extracellular space] → PPi [cytosol] + 2 H+ [cytosol] + AMP [cytosol] + Myristoyl-CoA [cytosol] | several | 6.2.1.2, 6.2.1.3 | - | -
rxn08451_c0: fatty-acid-CoA ligase (tetradecenoate transport via vectoral Co-A coupling) | ATP [cytosol] + CoA [cytosol] + H+ [extracellular space] + tetradecenoate [extracellular space] → PPi [cytosol] + H+ [cytosol] + AMP [cytosol] + Tetradecenoyl-CoA [cytosol] | several | 6.2.1.2, 6.2.1.3 | - | -
rxn08452_c0: fatty-acid-CoA ligase (hexadecanoate transport via vectoral Co-A coupling) | ATP [cytosol] + CoA [cytosol] + H+ [extracellular space] + Palmitate [extracellular space] → PPi [cytosol] + 2 H+ [cytosol] + AMP [cytosol] + Palmitoyl-CoA [cytosol] | several | 6.2.1.2, 6.2.1.3 | - | -
rxn08453_c0: fatty-acid-CoA ligase (hexadecenoate transport via vectoral Co-A coupling) | ATP [cytosol] + CoA [cytosol] + H+ [extracellular space] + hexadecenoate [extracellular space] → PPi [cytosol] + H+ [cytosol] + AMP [cytosol] + Hexadecenoyl-CoA [cytosol] | several | 6.2.1.2, 6.2.1.3 | - | -
rxn08454_c0: fatty-acid-CoA ligase (octadecanoate transport via vectoral Co-A coupling) | ATP [cytosol] + CoA [cytosol] + H+ [extracellular space] + ocdca [extracellular space] → PPi [cytosol] + 2 H+ [cytosol] + AMP [cytosol] + strcoa [cytosol] | several | 6.2.1.2, 6.2.1.3 | - | -
rxn08455_c0: fatty-acid-CoA ligase (octadecenoate transport via vectoral Co-A coupling) | ATP [cytosol] + CoA [cytosol] + H+ [extracellular space] + octadecenoate [extracellular space] → PPi [cytosol] + H+ [cytosol] + AMP [cytosol] + Octadecenoyl-CoA [cytosol] | several | 6.2.1.2, 6.2.1.3 | - | -
rxn08456_c0: fatty-acid-CoA ligase (hexanoate transport via vectoral Co-A coupling) | ATP [cytosol] + CoA [cytosol] + H+ [extracellular space] + Hexanoate [extracellular space] → PPi [cytosol] + 2 H+ [cytosol] + AMP [cytosol] + Hexanoyl-CoA [cytosol] | several | 6.2.1.2, 6.2.1.3 | - | -
rxn08457_c0: fatty-acid-CoA ligase (octanoate transport via vectoral Co-A coupling) | ATP [cytosol] + CoA [cytosol] + H+ [extracellular space] + octanoate [extracellular space] → PPi [cytosol] + 2 H+ [cytosol] + AMP [cytosol] + Octanoyl-CoA [cytosol] | several | 6.2.1.2, 6.2.1.3 | - | -
rxn09444_c0: octanoyl-CoA ligase | ATP + CoA + octanoate → PPi + H+ + AMP + Octanoyl-CoA | cytosol | 6.2.1.2, 6.2.1.3 | - | -
rxn09447_c0: fatty-acid--CoA ligase (octadecynoate) | ATP + CoA + octadecynoate → PPi + AMP + Octadecynoyl-CoA | cytosol | 6.2.1.2, 6.2.1.3 | - | -
rxn09449_c0: acyl-coenzyme A ligase | ATP + CoA + ocdca → PPi + H+ + AMP + strcoa | cytosol | 6.2.1.2, 6.2.1.3 | - | -
rxn09452_c0: acyl-coenzyme A ligase | ATP + CoA + ddca → PPi + H+ + AMP + Lauroyl-CoA | cytosol | 6.2.1.2, 6.2.1.3 | - | -
rxn09453_c0: fatty-acid--CoA ligase (decanoate), peroxisomal | ATP + CoA + Decanoate → PPi + H+ + AMP + Decanoyl-CoA | cytosol | 6.2.1.2, 6.2.1.3 | - | -
rxn10019_c0: fatty-acid--CoA ligase (Iso-C16:1) | ATP + CoA + Fatty acid (Iso-C16:1) ⇌ PPi + H+ + AMP + Iso-C16:1 CoA | cytosol | 6.2.1.2, 6.2.1.3 | - | -
rxn10020_c0: fatty-acid--CoA ligase (anteiso-C17:1) | ATP + CoA + Fatty acid (Anteiso-C17:1) ⇌ PPi + H+ + AMP + Anteiso-C17:1 CoA | cytosol | 6.2.1.2, 6.2.1.3 | - | -
rxn10021_c0: fatty-acid--CoA ligase (Iso-C17:1) | ATP + CoA + Fatty acid (Iso-C17:1) ⇌ PPi + H+ + AMP + Iso-C17:1 CoA | cytosol | 6.2.1.2, 6.2.1.3 | - | -
rxn10404_c0: fatty-acid--CoA ligase (Iso-C14:0) | ATP + CoA + fa1 → PPi + AMP + Iso-C14:0 CoA | cytosol | 6.2.1.2, 6.2.1.3 | - | -
rxn10405_c0: fatty-acid--CoA ligase (anteiso-C15:0) | ATP + CoA + fa4 → PPi + AMP + Anteiso-C15:0 CoA | cytosol | 6.2.1.2, 6.2.1.3 | - | -
rxn10406_c0: fatty-acid--CoA ligase (Iso-C15:0) | ATP + CoA + fa3 → PPi + AMP + Iso-C15:0 CoA | cytosol | 6.2.1.2, 6.2.1.3 | - | -
rxn10407_c0: fatty-acid--CoA ligase (Iso-C16:0) | ATP + CoA + fa6 → PPi + AMP + Iso-C16:0 CoA | cytosol | 6.2.1.2, 6.2.1.3 | - | -
rxn10409_c0: fatty-acid--CoA ligase (Iso-C17:0) | ATP + CoA + fa11 → PPi + AMP + Iso-C17:0 CoA | cytosol | 6.2.1.2, 6.2.1.3 | - | -
rxn12282_c0: acyl coa transferase (c18:1(c9)) | ATP + CoA + Oleate → PPi + H+ + AMP + cis-octadec-9-enoyl-coa | cytosol | 6.2.1.2, 6.2.1.3 | - | -